methionine synthesis in Arabidopsis thaliana
Subsystem of Arnold2014_fum2_Cold_Loopless_100220 (HAHerrmann/FluxSamplingCol0Fum2), a genome-scale metabolic model of Arabidopsis thaliana. It holds 6 reactions and 13 genes.

1. CTH synthase (CTHS_h), EC 2.5.1.48
   O-Phosphohomoserine + Cysteine => Orthophosphate + Cystathionine  (chloroplast)
   Genes: MTO1 [AT3G01120]

2. CTH beta-lyase (CTHL_h), EC 4.4.1.8
   H2O, water + Cystathionine => Pyruvate + Homocysteine + Ammonia  (chloroplast)
   Genes: 4*(CBL [AT3G57050])

3. Met synthase (MetS_c), EC 2.1.1.14
   Homocysteine + 5-Methyltetrahydrofolate => 5,6,7,8-Tetrahydrofolate + Methionine  (cytosol)
   Genes: MS3 [AT5G20980] or ATMS1 [AT5G17920] or MS2 [AT3G03780]

4. Met adenosyltransferase (MetAdT_h), EC 2.5.1.6
   H2O, water + ATP + Methionine => Diphosphate, Pyrophosphate + Adenosylmethionine + H+, proton + Orthophosphate  (cytosol)
   Genes: SAM1 [AT1G02500] or MAT3 [AT2G36880]

5. H-Cys S-Met-transf. (HCysMT_c), EC 2.1.1.10
   Homocysteine + Adenosylmethionine => Methionine + Adenosylhomocysteine  (cytosol)
   Genes: HMT-1 [AT3G25900] or HMT2 [AT3G63250] or HMT3 [AT3G22740]

6. aH-Cysase (Cysase_c), EC 3.3.1.1
   H2O, water + Adenosylhomocysteine <=> Adenosine + Homocysteine  (cytosol)
   Genes: SAHH2 [AT3G23810] or HOG1 [AT4G13940]